L-lysine biosynthesis I in Veillonella parvula DSM 2008
Subsystem of Generated by homology with MetaCyc database (JunGeng/Microbiota-D3), a genome-scale metabolic model of Veillonella parvula DSM 2008. It holds 6 reactions and 6 genes.

- L-aspartate 4-semialdehyde + pyruvate -> (2S,4S)-4-hydroxy-2,3,4,5-tetrahydrodipicolinate + H+ + H2O in the system. 4-hydroxy-tetrahydrodipicolinate synthase (EC 4.3.3.7), encoded by dapA [WP_012864368.1]. PMID 20503968. KEGG R10147, R02292.
- (2S,4S)-4-hydroxy-2,3,4,5-tetrahydrodipicolinate + NADH-P-OR-NOP + H+ -> (S)-2,3,4,5-tetrahydrodipicolinate + NAD(P)+ + H2O in the system. 4-hydroxy-tetrahydrodipicolinate reductase (EC 1.17.1.8), encoded by dapB [WP_012864366.1]. PMID 4378965. Rhea 35333; KEGG R04199, R04198.
- L,L-diaminopimelate <-> meso-diaminopimelate in the system. diaminopimelate epimerase (EC 5.1.1.7), encoded by dapF [WP_012864819.1]. Rhea 15396; KEGG R02735.
- meso-diaminopimelate + H+ -> CO2 + L-lysine in the system. diaminopimelate decarboxylase (EC 4.1.1.20), encoded by CKV63_RS05255 [WP_012864451.1]. Rhea 15102; KEGG R00451.
- ATP + L-aspartate -> ADP + L-aspartyl-4-phosphate in the system. aspartate kinase;aspartokinase (EC 2.7.2.4), encoded by CKV63_RS05735 [WP_004696945.1]. Rhea 23779; KEGG R00480.
- L-aspartate 4-semialdehyde + NADP+ + phosphate <-> L-aspartyl-4-phosphate + NADPH + H+ in the system. aspartate semialdehyde dehydrogenase;aspartate-beta-semialdehyde dehydrogenase;aspartate-semialdehyde dehydrogenase (EC 1.2.1.11), encoded by CKV63_RS04740 [WP_012864367.1]. Rhea 24287; KEGG R02291.

Genes: dapA, dapF, CKV63_RS05255, dapB, CKV63_RS05735, CKV63_RS04740